Path2Models BMID000000140931: Pantothenate and CoA biosynthesis
Organism: Elusimicrobium minutum (strain Pei191)
12 reactions and 11 genes.
The model assigns no subsystems; reactions are grouped by the KEGG pathway of their KEGG reaction, so a group may be only a fragment of its pathway. Arrows are two-way because the pipeline did not curate directions.

- H(+) + CoA + ADP <-> ATP + 3'-dephospho-CoA(2-) in the intracellular. ATP:dephospho-CoA 3'-phosphotransferase (EC 2.7.1.24), encoded by Emin_0498 or MetaCyc_GHM0_519_MONOMER.
- H(+) + ATP + D-pantetheine 4'-phosphate <-> diphosphate(3-) + 3'-dephospho-CoA(2-) in the intracellular. ATP:pantetheine-4'-phosphate adenylyltransferase (EC 2.7.7.3), encoded by Emin_0106 or MetaCyc_GHM0_108_MONOMER.
- H2O + 3'-dephospho-CoA(2-) <-> 2 H(+) + AMP + D-pantetheine 4'-phosphate in the intracellular. Dephospho-CoA nucleotidohydrolase (EC 3.6.1.9), encoded by Emin_0106.
- H(+) + D-pantetheine 4'-phosphate + ADP <-> pantetheine + ATP in the intracellular. ATP:pantothenate 4'-phosphotransferase (EC 2.7.1.33, 2.7.1.34), encoded by Emin_0395.
- H(+) + N-[(R)-4-phosphonatopantothenoyl]-L-cysteinate <-> CO(2) + D-pantetheine 4'-phosphate in the intracellular. N-[(R)-4'-Phosphopantothenoyl]-L-cysteine carboxy-lyase (EC 4.1.1.36), no gene assigned.
- H(+) + 2 pyruvate <-> CO(2) + 2-acetyllactate in the intracellular. pyruvate:pyruvate acetaldehydetransferase (decarboxylating) (EC 2.2.1.6, 4.1.3.18), encoded by MetaCyc_GHM0_1142_MONOMER.
- H2O + holo-[acyl-carrier protein] <-> apo-[acyl-carrier protein] + D-pantetheine 4'-phosphate in the intracellular. [Acyl-carrier-protein] 4'-pantetheine-phosphohydrolase (EC 3.1.4.14), no gene assigned.
- CoA + apo-[acyl-carrier protein] <-> adenosine 3',5'-bisphosphate + holo-[acyl-carrier protein] in the intracellular. CoA:apo-[acyl-carrier-protein] pantetheinephosphotransferase (EC 2.7.8.-, 2.7.8.7), encoded by Emin_1318 or Emin_1100 or MetaCyc_GHM0_1135_MONOMER or MetaCyc_GHM0_1354_MONOMER.
- (R)-4'-phosphopantothenate + L-cysteine zwitterion + CTP(3-) <-> H(+) + diphosphate(3-) + CMP + N-[(R)-4-phosphonatopantothenoyl]-L-cysteinate in the intracellular. (R)-4'-Phosphopantothenate:L-cysteine ligase (EC 6.3.2.5), no gene assigned.
- H(+) + N-[(R)-4-phosphonatopantothenoyl]-L-cysteinate + ADP <-> ATP + N-[(R)-pantothenoyl]-L-cysteinate in the intracellular. ATP:pantothenate 4'-phosphotransferase (EC 2.7.1.33), encoded by Emin_0395.
- H(+) + (R)-4'-phosphopantothenate + ADP <-> ATP + (R)-pantothenate in the intracellular. ATP:pantothenate 4'-phosphotransferase (EC 2.7.1.33), encoded by Emin_0395 or MetaCyc_GHM0_412_MONOMER.
- 3-methyl-2-oxobutanoate + L-glutamate <-> L-valine zwitterion + 2-oxoglutarate in the intracellular. L-Valine:2-oxoglutarate aminotransferase (EC 2.6.1.42, 2.6.1.6), no gene assigned.

Genes: Emin_0498, MetaCyc_GHM0_519_MONOMER, Emin_1318, Emin_1100, MetaCyc_GHM0_1135_MONOMER, MetaCyc_GHM0_1354_MONOMER, Emin_0395, MetaCyc_GHM0_412_MONOMER, Emin_0106, MetaCyc_GHM0_108_MONOMER, MetaCyc_GHM0_1142_MONOMER